EMBL GEMs Clostridium scindens ATCC 35704: Nucleotide Salvage Pathway
Organism: Clostridium scindens ATCC 35704
70 reactions and 48 genes.
The model file names no subsystems; reactions are grouped by the subsystem or pathway that their identifiers have in BiGG, VMH, KEGG or MetaCyc, so a group may be only a fragment of its pathway.

reaction | equation | compartment | EC | gene rule | PMID
Adenosine deaminase | Adenosine + H+ + H2O → Inosine + Ammonium | cytosol | 3.5.4.4 | add [WP_004604738_1] | -
Inosine hydrolase | H2O + Inosine → Hypoxanthine + D-Ribose | cytosol | 3.2.2.8 | HDCHBGLK_RS04740 [WP_004606570_1] or HDCHBGLK_RS09520 [WP_004608108_1] | -
Hypoxanthine dehydrogenase | H2O + Hypoxanthine + NAD+ → H+ + NADH + Xanthine | cytosol | 1.17.1.4 | xdhC [WP_004604865_1] or (xdhC [WP_004607738_1] and xdhB [WP_004607739_1] and xdhA [WP_004607740_1]) | -
Purine-nucleoside phosphorylase (Xanthosine) | Phosphate + Xanthosine ⇌ Alpha-D-Ribose 1-phosphate + Xanthine | cytosol | 2.4.2.1 | - | -
Purine-nucleoside phosphorylase (Adenosine) | Adenosine + Phosphate ⇌ Adenine + Alpha-D-Ribose 1-phosphate | cytosol | 2.4.2.1 | deoD [WP_004606261_1] | -
Adenine deaminase | Adenine + H+ + H2O → Hypoxanthine + Ammonium | cytosol | 3.5.4.2 | ade [WP_004607720_1] or HDCHBGLK_RS07085 [WP_004607892_1] | -
Hypoxanthine phosphoribosyltransferase (Hypoxanthine) | Hypoxanthine + 5-Phospho-alpha-D-ribose 1-diphosphate → IMP + Diphosphate | cytosol | 2.4.2.8 | hpt [WP_004607163_1] | -
Adenine phosphoribosyltransferase | Adenine + 5-Phospho-alpha-D-ribose 1-diphosphate → AMP + Diphosphate | cytosol | 2.4.2.8 | HDCHBGLK_RS17155 [WP_004605089_1] | -
Purine-nucleoside phosphorylase (Deoxyadenosine) | Deoxyadenosine + Phosphate ⇌ 2-Deoxy-D-ribose 1-phosphate + Adenine | cytosol | 2.4.2.1 | deoD [WP_004606261_1] | -
Deoxyuridine phosphorylase | Deoxyuridine + Phosphate ⇌ 2-Deoxy-D-ribose 1-phosphate + Uracil | cytosol | 2.4.2.4 | deoD [WP_004606261_1] | -
Purine-nucleoside phosphorylase (Deoxyguanosine) | Deoxyguanosine + Phosphate ⇌ 2-Deoxy-D-ribose 1-phosphate + Guanine | cytosol | 2.4.2.4 | - | -
Guanine deaminase | Guanine + H+ + H2O → Ammonium + Xanthine | cytosol | 3.5.4.3 | HDCHBGLK_RS12465 [WP_004607741_1] | -
Xanthine dehydrogenase | H2O + NAD+ + Xanthine → H+ + NADH + Urate | cytosol | 1.17.1.4 | xdhC [WP_004604865_1] or (xdhC [WP_004607738_1] and xdhB [WP_004607739_1] and xdhA [WP_004607740_1]) | -
Xanthine phosphoribosyltransferase | 5-Phospho-alpha-D-ribose 1-diphosphate + Xanthine → Diphosphate + Xanthosine 5'-phosphate | cytosol | 2.4.2.8 | HDCHBGLK_RS11975 [WP_039909696_1] | -
Guanine phosphoribosyltransferase | Guanine + 5-Phospho-alpha-D-ribose 1-diphosphate → GMP + Diphosphate | cytosol | 2.4.2.8 | HDCHBGLK_RS17155 [WP_004605089_1] or hpt [WP_004607163_1] | -
Guanylate kinase (GMP:ATP) | ATP + GMP ⇌ ADP + GDP | cytosol | 2.7.4.8 | gmk [WP_004606222_1] or HDCHBGLK_RS05050 [WP_004607646_1] | -
Pyrimidine-nucleoside phosphorylase (uracil) | Phosphate + Uridine ⇌ Alpha-D-Ribose 1-phosphate + Uracil | cytosol | 2.4.2.3 | udp [WP_004606262_1] | -
Uracil phosphoribosyltransferase | 5-Phospho-alpha-D-ribose 1-diphosphate + Uracil → Diphosphate + UMP | cytosol | 2.4.2.9 | upp [WP_004607620_1] | -
5'-nucleotidase (UMP) | H2O + UMP → Phosphate + Uridine | cytosol | 3.1.3.5 | HDCHBGLK_RS11260 [WP_004607080_1] | -
Uridine kinase  ATPUridine | ATP + Uridine → ADP + H+ + UMP | cytosol | 2.7.1.48 | WP_004606294.1 | -
UMP kinase | ATP + UMP ⇌ ADP + UDP | cytosol | 2.7.4.4 | cmk [WP_004606720_1] or pyrH [WP_009249008_1] | -
Uridine kinase (GTP:Uridine) | GTP + Uridine → GDP + H+ + UMP | cytosol | 2.7.1.48 | WP_004606294.1 | -
Adenylate kinase | AMP + ATP ⇌ 2 ADP | cytosol | 2.7.4.3 | HDCHBGLK_RS02545 [WP_004607278_1] | -
Adentylate kinase (GTP) | AMP + GTP ⇌ ADP + GDP | cytosol | 2.7.4.4 | gmk [WP_004606222_1] or HDCHBGLK_RS02545 [WP_004607278_1] | -
Adenylate cyclase | ATP → CAMP + Diphosphate | cytosol | 4.6.1.1 | WP_004608112.1 | -
3',5'-cyclic-nucleotide phosphodiesterase | CAMP + H2O → AMP + H+ | cytosol | 3.1.4.53 | WP_004607658.1 | -
Adenosine kinase | Adenosine + ATP → ADP + AMP + H+ | cytosol | 2.7.1.74 | HDCHBGLK_RS02545 [WP_004607278_1] | -
Ap4A synthetase | 2 ATP + H+ → P1,P4-Bis(5'-adenosyl) tetraphosphate + Diphosphate | cytosol | 2.7.7 | WP_039909625.1 | -
Ap4A hydrolase | P1,P4-Bis(5'-adenosyl) tetraphosphate + H2O → 2 ADP + 2 H+ | cytosol | 3.6.1.41 | - | -
ATP amine hydrolysis (spontaneous) | ATP + H+ + H2O → ITP + Ammonium | cytosol | 3.5.4.18 | none (spontaneous) | -
Adentylate kinase (ITP) | AMP + ITP ⇌ ADP + IDP | cytosol | - | HDCHBGLK_RS02545 [WP_004607278_1] | -
Nucleoside-triphosphatase (ITP) | H2O + ITP → H+ + IDP + Phosphate | cytosol | 3.6.1.5 | rsgA [WP_004605509_1] | -
Nucleoside triphosphate pyrophosphorylase (itp) | H2O + ITP → H+ + IMP + Diphosphate | cytosol | 3.6.1.8 | rdgB [WP_004607408_1] | -
Cytidine deaminase | Cytidine + H+ + H2O → Ammonium + Uridine | cytosol | 3.5.4.5 | HDCHBGLK_RS14330 [WP_004606259_1] | -
Cytidine kinase (GTP) | Cytidine + GTP → CMP + GDP + H+ | cytosol | 2.7.1.48 | WP_004606294.1 | -
Cytidylate kinase (CMP) | ATP + CMP ⇌ ADP + CDP | cytosol | 2.7.4.25 | cmk [WP_004606720_1] | -
Ribonucleoside-diphosphate reductase (CDP) | CDP + Reduced thioredoxin → DCDP + H2O + Oxidized thioredoxin | cytosol | 1.17.4.1 | WP_004605890.1 or (HDCHBGLK_RS12490 [WP_004607735_1] and HDCHBGLK_RS12485 [WP_004607736_1]) | -
Cytidylate kinase (dCMP) | ATP + DCMP ⇌ ADP + DCDP | cytosol | 2.7.4.25 | cmk [WP_004606720_1] | -
Deoxyadenylate kinase | ATP + DAMP ⇌ ADP + DADP | cytosol | 2.7.4.3 | HDCHBGLK_RS02545 [WP_004607278_1] or HDCHBGLK_RS06520 [WP_039909734_1] | -
Deoxycytidine deaminase | Deoxycytidine + H+ + H2O → Deoxyuridine + Ammonium | cytosol | 3.5.4.5 | HDCHBGLK_RS14330 [WP_004606259_1] | -
Deoxyguanylate kinase (dGMP:ATP) | ATP + DGMP ⇌ ADP + DGDP | cytosol | 2.7.4.8 | gmk [WP_004606222_1] or HDCHBGLK_RS05050 [WP_004607646_1] | -
Nucleoside-diphosphate kinase (ATP:dGDP) | ATP + DGDP ⇌ ADP + DGTP | cytosol | 2.7.4.6 | - | -
Nucleoside triphosphate tripolyhydrolase | DGTP + H2O → Deoxyguanosine + Inorganic triphosphate | cytosol | 3.1.5.1 | HDCHBGLK_RS14140 [WP_004606299_1] or HDCHBGLK_RS04615 [WP_039909630_1] | -
Diguanylate cyclase | 2 GTP → 2 Diphosphate + Cyclic diguanosine monophosphate | cytosol | - | HDCHBGLK_RS13580 [WP_004604990_1] or HDCHBGLK_RS05340 [WP_004607584_1] or WP_004607595.1 or WP_004607658.1 or HDCHBGLK_RS07185 [WP_004607871_1] or HDCHBGLK_RS08900 [WP_004608378_1] or HDCHBGLK_RS08510 [WP_004608462_1] or HDCHBGLK_RS08165 [WP_004608550_1] or HDCHBGLK_RS05335 [WP_039909825_1] | -
GTP diphosphohydrolase | GTP + 2 H2O → GMP + 2 H+ + 2 Phosphate | cytosol | 3.6.1.5 | HDCHBGLK_RS01290 [WP_004606883_1] | -
GTP amine hydrolysis (spontaneous) | GTP + H+ + H2O → Ammonium + XTP | cytosol | - | none (spontaneous) | -
Nucleoside triphosphate pyrophosphorylase (xtp) | H2O + XTP → H+ + Diphosphate + Xanthosine 5'-phosphate | cytosol | 3.6.1.66 | rdgB [WP_004607408_1] | -
Linear diguanylate phosphodiesterase | H2O + 5-Phosphoguanylyl(3->5)guanosine → 2 GMP + H+ | cytosol | - | - | -
Nucleoside-diphosphate kinase (ATP:UDP) | ATP + UDP ⇌ ADP + UTP | cytosol | 2.7.4.6 | - | -
Ribonucleoside triphosphate reductase  UTP | Reduced thioredoxin + UTP → DUTP + H2O + Oxidized thioredoxin | cytosol | 1.17.4.2 | nrdD [WP_004606579_1] or HDCHBGLK_RS01255 [WP_009248815_1] | -
DUTP diphosphatase | DUTP + H2O → DUMP + H+ + Diphosphate | cytosol | 3.6.1.23 | HDCHBGLK_RS16545 [WP_004606633_1] | -
5'-nucleotidase (dUMP) | DUMP + H2O → Deoxyuridine + Phosphate | cytosol | 3.1.3.89 | HDCHBGLK_RS11260 [WP_004607080_1] | -
Thymidylate synthase | DUMP + 5,10-Methylenetetrahydrofolate → 7,8-Dihydrofolate + DTMP | cytosol | 2.1.1.45 | thyA [WP_004605107_1] | -
DTMP kinase | ATP + DTMP ⇌ ADP + DTDP | cytosol | 2.7.4.9 | - | -
Nucleoside-diphosphate kinase (ATP:dTDP) | ATP + DTDP ⇌ ADP + DTTP | cytosol | 2.7.4.6 | - | -
5'-nucleotidase (dTMP) | DTMP + H2O → Phosphate + Thymidine | cytosol | 3.1.3.89 | HDCHBGLK_RS11260 [WP_004607080_1] | -
Thymidine kinase (ATP:thymidine) | ATP + Thymidine → ADP + DTMP + H+ | cytosol | 2.7.1.21 | - | -
Uridylate kinase (dUMP) | ATP + DUMP ⇌ ADP + DUDP | cytosol | 2.7.4.9 | cmk [WP_004606720_1] or pyrH [WP_009249008_1] | -
Nicotinate-nucleotide adenylyltransferase | ATP + H+ + Nicotinate D-ribonucleotide ⇌ Deamino-NAD+ + Diphosphate | cytosol | 2.7.7.18 | nadD [WP_004606039_1] | -
Nucleoside-triphosphatase (GTP) | GTP + H2O → GDP + H+ + Phosphate | cytosol | 3.6.5.6 | rsgA [WP_004605509_1] | -
Nucleoside-triphosphatase (CTP) | CTP + H2O → CDP + H+ + Phosphate | cytosol | 3.6.1.5 | rsgA [WP_004605509_1] | -
Nucleoside triphosphate tripolyhydrolase | GTP + H2O → Guanosine + Inorganic triphosphate | cytosol | - | HDCHBGLK_RS04615 [WP_039909630_1] | -
Guanosine kinase | ATP + Guanosine → ADP + GMP + H+ | cytosol | 2.7.1.73 | - | -
Ribonucleoside-diphosphate reductase (ADP) | ADP + Reduced thioredoxin → DADP + H2O + Oxidized thioredoxin | cytosol | 1.17.4.1 | WP_004605890.1 or (HDCHBGLK_RS12490 [WP_004607735_1] and HDCHBGLK_RS12485 [WP_004607736_1]) | -
Ribonucleoside-diphosphate reductase (GDP) | GDP + Reduced thioredoxin → DGDP + H2O + Oxidized thioredoxin | cytosol | 1.17.4.1 | WP_004605890.1 or (HDCHBGLK_RS12490 [WP_004607735_1] and HDCHBGLK_RS12485 [WP_004607736_1]) | -
Ribonucleoside-diphosphate reductase (UDP) | Reduced thioredoxin + UDP → DUDP + H2O + Oxidized thioredoxin | cytosol | 1.17.4.1 | WP_004605890.1 or (HDCHBGLK_RS12490 [WP_004607735_1] and HDCHBGLK_RS12485 [WP_004607736_1]) | -
Ribonucleoside triphosphate reductase  ATP | ATP + Reduced thioredoxin → DATP + H2O + Oxidized thioredoxin | cytosol | 1.17.4.2 | nrdD [WP_004606579_1] or HDCHBGLK_RS01255 [WP_009248815_1] | -
Ribonucleoside triphosphate reductase  GTP | GTP + Reduced thioredoxin → DGTP + H2O + Oxidized thioredoxin | cytosol | 1.17.4.2 | nrdD [WP_004606579_1] or HDCHBGLK_RS01255 [WP_009248815_1] | -
Ribonucleoside triphosphate reductase  CTP | CTP + Reduced thioredoxin → DCTP + H2O + Oxidized thioredoxin | cytosol | 1.17.4.2 | nrdD [WP_004606579_1] or HDCHBGLK_RS01255 [WP_009248815_1] | -
Xanthosine hydrolase | H2O + Xanthosine → D-Ribose + Xanthine | cytosol | 3.2.2.1 | HDCHBGLK_RS04740 [WP_004606570_1] | -